Cardiolipin Biosynthesis CL(20:2(11Z,14Z)/18:4(6Z,9Z,12Z,15Z)/22:6(4Z,7Z,10Z,13Z,16Z,19Z)/22:5(7Z,10Z,13Z,16Z,19Z)) (SMP0244076)

Organism: Homo sapiens
Category: Metabolite Pathway / Metabolic

Reactions among these elements:
1. Dihydroxyacetone phosphate + NADH => Glycerol 3-phosphate + NAD; catalysed by Glycerol-3-phosphate dehydrogenase [NAD(+)], cytoplasmic (GPD1)
2. Eicosadienoyl-CoA + Glycerol 3-phosphate => Coenzyme A + LysoPA(20:2(11Z,14Z)/0:0); catalysed by Glycerol-3-phosphate acyltransferase (GPAM)

Proteins:
Glycerol-3-phosphate dehydrogenase [NAD(+)], cytoplasmic (GPD1, P21695); 1-Acyl-sn-glycerol-3-phosphate acyltransferase epsilon (AGPAT5, Q9NUQ2); Phosphatidate cytidylyltransferase 2 (CDS2, O95674); CDP-diacylglycerol--glycerol-3-phosphate 3-phosphatidyltransferase, mitochondrial (PGS1, Q32NB8); Phosphatidylglycerophosphatase and protein-tyrosine phosphatase 1 (PTPMT1, Q8WUK0); Cardiolipin synthase (CRLS1, Q9UJA2); Glycerol-3-phosphate acyltransferase

Genes in the diagram:
GPAM

Metabolites:
CDP-DG(22:6(4Z,7Z,10Z,13Z,16Z,19Z)/22:5(7Z,10Z,13Z,16Z,19Z)); Coenzyme A; Cytidine monophosphate; Cytidine triphosphate; Dihydroxyacetone phosphate; Eicosadienoyl-CoA; Glycerol 3-phosphate; Hydrogen Ion; LysoPA(20:2(11Z,14Z)/0:0); NAD; NADH; PA(20:2(11Z,14Z)/18:4(6Z,9Z,12Z,15Z)); PG(16:0/16:0); Phosphate; Pyrophosphate; Stearidonoyl-CoA; Water

Summary:
Cardiolipin (CL) is an important component of the inner mitochondrial membrane where it constitutes about 20% of the total lipid composition. It is essential for the optimal function of numerous enzymes that are involved in mitochondrial energy metabolism (Wikipedia). Cardiolipin biosynthesis occurs mainly in the mitochondria, but there also exists an alternative synthesis route for CDP-diacylglycerol that takes place in the endoplasmic reticulum. This second route may supplement this pathway. All membrane-localized enzymes are coloured dark green in the image. First, dihydroxyacetone phosphate (or glycerone phosphate) from glycolysis is used by the cytosolic enzyme glycerol-3-phosphate dehydrogenase [NAD(+)] to synthesize sn-glycerol 3-phosphate. Second, the mitochondrial outer membrane enzyme glycerol-3-phosphate acyltransferase esterifies an acyl-group to the sn-1 position of sn-glycerol 3-phosphate to form 1-acyl-sn-glycerol 3-phosphate (lysophosphatidic acid or LPA). Third, the enzyme 1-acyl-sn-glycerol-3-phosphate acyltransferase converts LPA into phosphatidic acid (PA or 1,2-diacyl-sn-glycerol 3-phosphate) by esterifying an acyl-group to the sn-2 position of the glycerol backbone. PA is then transferred to the inner mitochondrial membrane to continue cardiolipin synthesis. Fourth, magnesium-dependent phosphatidate cytidylyltransferase catalyzes the conversion of PA into CDP-diacylglycerol. Fifth, CDP-diacylglycerol--glycerol-3-phosphate 3-phosphatidyltransferase synthesizes phosphatidylglycerophosphate (PGP). Sixth, phosphatidylglycerophosphatase and protein-tyrosine phosphatase dephosphorylates PGP to form phosphatidylglycerol (PG). Last, cardiolipin synthase catalyzes the synthesis of cardiolipin by transferring a phosphatidyl group from a second CDP-diacylglycerol to PG. It requires a divalent metal cation cofactor.

References:
PMID 16678169, PMID 21173190, PMID 22409430, PMID 18238778, PMID 16460752, PMID 24549054, PMID 7772607, PMID 14702039, PMID 17974005